272831.7 (emmamglass/PATHGENN): Nitrotoluene degradation
Organism: Neisseria meningitidis FAM18
3 reactions and 1 gene.
The model file names no subsystems; reactions are grouped by the subsystem or pathway that their identifiers have in BiGG, VMH, KEGG or MetaCyc, so a group may be only a fragment of its pathway.
The model names genes by KEGG entries, such as capf:FOC45_11760. These are probably homologs, not this organism's own genes.

1. rxn07804, EC 1.-.-.-
   Trinitrotoluene + 2 NADPH + 2 H+ <-> 4-Hydroxylamino-2,6-dinitrotoluene + H2O + 2 NADP  (cytosol)
   Genes: capf:FOC45_11760

2. rxn07807, EC 1.-.-.-
   2 NADH + 2 H+ + Trinitrotoluene <-> H2O + 2 NAD + 4-Hydroxylamino-2,6-dinitrotoluene  (cytosol)
   Genes: capf:FOC45_11760

3. rxn07832, EC 1.-.-.-
   2 NADH + 2 H+ + Trinitrotoluene <-> 2-Hydroxylamino-4,6-dinitrotoluene + H2O + 2 NAD  (cytosol)
   Genes: capf:FOC45_11760